Sphingolipid metabolism in Yarrowia lipolytica
Subsystem of Genome-scale model of Yarrowia lipolytica W29 (yhong075-sketch/iyali26_gem), a genome-scale metabolic model of Yarrowia lipolytica. It holds 105 reactions and 16 genes.

1. IPS phospholipase C
   H2O + mannosylinositol phosphorylceramide A (C24) => ceramide-1-(C24) + mannose-1D-myo-inositol 1-phosphate  (endoplasmic reticulum)
   Genes: YALI1_D23128g [YALI1D23128g]

2. ceramide-1 hydroxylase (24C)
   H+_p+1 + NADPH + ceramide-1-(C24) + oxygen => NADP(+)_C21H28N7O17P3 + ceramide-2-(C24) + H2O  (endoplasmic reticulum)
   Genes: YALI1_E20626g [YALI1E20626g]

3. ceramide-3 synthase (24C), EC 1.-.-.-
   H+_p+1 + NADPH + oxygen + ceramide-2-(C24) => NADP(+)_C21H28N7O17P3 + H2O + ceramide-3-(C24)  (endoplasmic reticulum)
   Genes: YALI1_F17082g [YALI1F17082g]

4. ceramide-4 synthase (24C), EC 1.-.-.-
   H+_p+1 + NADPH + oxygen + ceramide-3-(C24) => NADP(+)_C21H28N7O17P3 + H2O + ceramide-4-(C24)  (endoplasmic reticulum)
   Genes: YALI1_F17082g [YALI1F17082g]

5. dihydroceramidase
   ceramide-2-(C24) + H2O => phytosphingosine + lignoceric acid  (endoplasmic reticulum)
   Genes: YALI1_D25664g [YALI1D25664g]

6. ceramide-2 synthase (24C)
   tetracosanoyl-CoA + phytosphingosine => CoA + ceramide-2-(C24)  (endoplasmic reticulum)
   Genes: YALI1_F09542g [YALI1F09542g]

7. ceramide-2 synthase (26C), EC 2.3.1.24
   hexacosanoyl-CoA + phytosphingosine => CoA + ceramide-2-(C26)  (endoplasmic reticulum)
   Genes: YALI1_F09542g [YALI1F09542g]

8. ceramide-3 synthase (26C), EC 1.-.-.-
   H+_p+1 + NADPH + oxygen + ceramide-2-(C26) => NADP(+)_C21H28N7O17P3 + H2O + ceramide-3-(C26)  (endoplasmic reticulum)
   Genes: YALI1_F17082g [YALI1F17082g]

9. ceramide-4 synthase (26C), EC 1.-.-.-
   H+_p+1 + NADPH + oxygen + ceramide-3-(C26) => NADP(+)_C21H28N7O17P3 + H2O + ceramide-4-(C26)  (endoplasmic reticulum)
   Genes: YALI1_F17082g [YALI1F17082g]

10. dihydroceramidase
   ceramide-2-(C26) + H2O => phytosphingosine + cerotic acid  (endoplasmic reticulum)
   Genes: YALI1_D25664g [YALI1D25664g]

11. phytoceramidase, EC 3.5.1.23
   phytosphingosine + lignoceric acid => ceramide-2-(C24) + H2O  (endoplasmic reticulum)
   Genes: YALI1_D25664g [YALI1D25664g]

12. phytoceramidase, EC 3.5.1.23
   phytosphingosine + cerotic acid => ceramide-2-(C26) + H2O  (endoplasmic reticulum)
   Genes: YALI1_D25664g [YALI1D25664g]

13. sphingolipid long chain base kinase (phytosphingosine), EC 2.7.1.91
   phytosphingosine + ATP => phytosphingosine 1-phosphate + ADP  (endoplasmic reticulum)
   Genes: YALI1_B14826g [YALI1B14826g]

14. Phytosphingosine phosphate lyase, EC 4.1.2.27
   phytosphingosine 1-phosphate => 2-hydroxyhexadecanal + O-phosphoethanolamine + H+_p+1  (endoplasmic reticulum)
   Genes: COBRAProtein583 [YALI1E33285g]

15. 3-dehydrosphinganine reductase, EC 1.1.1.102
   3-ketosphinganine + 2 H+_p+1 + NADPH => NADP(+)_C21H28N7O17P3 + sphinganine  (endoplasmic reticulum)
   Genes: COBRAProtein42 [YALI1B22883g]

16. ceramide-1 synthase (24C)
   sphinganine + tetracosanoyl-CoA => CoA + ceramide-1-(C24)  (endoplasmic reticulum)
   Genes: YALI1_F09542g [YALI1F09542g]

17. ceramide-1 hydroxylase (24C), EC 1.-.-.-
   H+_p+1 + NADPH + ceramide-1-(C24) + oxygen => NADP(+)_C21H28N7O17P3 + H2O + ceramide-2'-(C24)  (endoplasmic reticulum)
   Genes: YALI1_F17082g [YALI1F17082g]

18. dihydroceramidase
   sphinganine + lignoceric acid <=> ceramide-1-(C24) + H2O  (endoplasmic reticulum)
   Genes: YALI1_D25664g [YALI1D25664g]

19. acyl-CoA:sphingosine N-acyltransferase, EC 2.3.1.24, 2.3.1.297, 2.3.1.291, 2.3.1.298
   ceramide-1-(C24) + Acyl-coA => CoA + Dihydroceramide  (endoplasmic reticulum)
   Genes: YALI1_F09542g [YALI1F09542g] or YALI1_D05038g [YALI1D05038g]

20. dihydroceramide, NADPH: oxygen oxidoreductase
   H+_p+1 + NADPH + oxygen + Dihydroceramide => NADP(+)_C21H28N7O17P3 + H2O + Phytoceramide  (endoplasmic reticulum)
   Genes: YALI1_E20626g [YALI1E20626g]

21. ceramide-1 synthase (26C), EC 2.3.1.24
   sphinganine + hexacosanoyl-CoA => CoA + ceramide-1-(C26)  (endoplasmic reticulum)
   Genes: YALI1_F09542g [YALI1F09542g]

22. ceramide-1 hydroxylase (26C)
   H+_p+1 + NADPH + oxygen + ceramide-1-(C26) => NADP(+)_C21H28N7O17P3 + H2O + ceramide-2-(C26)  (endoplasmic reticulum)
   Genes: YALI1_E20626g [YALI1E20626g]

23. ceramide-1 hydroxylase (26C), EC 1.-.-.-
   H+_p+1 + NADPH + oxygen + ceramide-1-(C26) => NADP(+)_C21H28N7O17P3 + H2O + ceramide-2'-(C26)  (endoplasmic reticulum)
   Genes: YALI1_F17082g [YALI1F17082g]

24. dihydroceramidase
   sphinganine + cerotic acid <=> ceramide-1-(C26) + H2O  (endoplasmic reticulum)
   Genes: YALI1_D25664g [YALI1D25664g]

25. phytosphingosine synthesis, EC 2.7.1.17, 1.14.13.169
   H+_p+1 + NADPH + sphinganine + oxygen => NADP(+)_C21H28N7O17P3 + H2O + phytosphingosine  (endoplasmic reticulum)
   Genes: YALI1_E20626g [YALI1E20626g]

26. sphingolipid long chain base kinase (sphinganine), EC 2.7.1.91
   sphinganine + ATP => sphinganine 1-phosphate + ADP  (endoplasmic reticulum)
   Genes: YALI1_B14826g [YALI1B14826g]

27. sphinganine phosphate lyase, EC 4.1.2.27
   sphinganine 1-phosphate => O-phosphoethanolamine + hexadecanal + H+_p+1  (endoplasmic reticulum)
   Genes: COBRAProtein583 [YALI1E33285g]

28. serine palmitotransferase, EC 2.3.1.50
   palmitoyl-CoA + L-serine + H+_p+1 => 3-ketosphinganine + CoA + CO2  (endoplasmic reticulum)
   Genes: YALI1_C04265g [YALI1C04265g] and YALI1_F20637g [YALI1F20637g]

29. sphingoid base-phosphate phosphatase (sphinganine 1-phosphatase), EC 3.1.3.4, 3.1.3.-
   H2O + sphinganine 1-phosphate => sphinganine + phosphate  (endoplasmic reticulum)
   Genes: YALI1_E25290g [YALI1E25290g] or YALI1_C15776g [YALI1C15776g]

30. sphingoid base-phosphate phosphatase (phytosphingosine 1-phosphate), EC 3.1.3.4, 3.1.3.-
   H2O + phytosphingosine 1-phosphate => phytosphingosine + phosphate  (endoplasmic reticulum)
   Genes: YALI1_E25290g [YALI1E25290g]

31. IPS phospholipase C
   H2O + mannosylinositol phosphorylceramide A (C26) => ceramide-1-(C26) + mannose-1D-myo-inositol 1-phosphate  (endoplasmic reticulum)
   Genes: YALI1_D23128g [YALI1D23128g]

32. IPS phospholipase C
   H2O + mannosylinositol phosphorylceramide B' (C24) => ceramide-2'-(C24) + mannose-1D-myo-inositol 1-phosphate  (endoplasmic reticulum)
   Genes: YALI1_D23128g [YALI1D23128g]

33. IPS phospholipase C
   H2O + mannosylinositol phosphorylceramide B' (C26) => ceramide-2'-(C26) + mannose-1D-myo-inositol 1-phosphate  (endoplasmic reticulum)
   Genes: YALI1_D23128g [YALI1D23128g]

34. IPS phospholipase C
   H2O + mannosylinositol phosphorylceramide B (C24) => ceramide-2-(C24) + mannose-1D-myo-inositol 1-phosphate  (endoplasmic reticulum)
   Genes: YALI1_D23128g [YALI1D23128g]

35. IPS phospholipase C
   H2O + mannosylinositol phosphorylceramide B (C26) => ceramide-2-(C26) + mannose-1D-myo-inositol 1-phosphate  (endoplasmic reticulum)
   Genes: YALI1_D23128g [YALI1D23128g]

36. IPS phospholipase C
   H2O + mannosylinositol phosphorylceramide C (C24) => ceramide-3-(C24) + mannose-1D-myo-inositol 1-phosphate  (endoplasmic reticulum)
   Genes: YALI1_D23128g [YALI1D23128g]

37. IPS phospholipase C
   H2O + mannosylinositol phosphorylceramide C (C26) => ceramide-3-(C26) + mannose-1D-myo-inositol 1-phosphate  (endoplasmic reticulum)
   Genes: YALI1_D23128g [YALI1D23128g]

38. IPS phospholipase C
   H2O + mannosylinositol phosphorylceramide D (C24) => ceramide-4-(C24) + mannose-1D-myo-inositol 1-phosphate  (endoplasmic reticulum)
   Genes: YALI1_D23128g [YALI1D23128g]

39. IPS phospholipase C
   H2O + mannosylinositol phosphorylceramide D (C26) => ceramide-4-(C26) + mannose-1D-myo-inositol 1-phosphate  (endoplasmic reticulum)
   Genes: YALI1_D23128g [YALI1D23128g]

40. IPS phospholipase C
   H2O + inositol phosphomannosylinositol phosphoceramide A (C24) => ceramide-1-(C24) + mannose-(1D-myo-inositol 1-phosphate)2  (endoplasmic reticulum)
   Genes: YALI1_D23128g [YALI1D23128g]

41. IPS phospholipase C
   H2O + inositol phosphomannosylinositol phosphoceramide A (C26) => ceramide-1-(C26) + mannose-(1D-myo-inositol 1-phosphate)2  (endoplasmic reticulum)
   Genes: YALI1_D23128g [YALI1D23128g]

42. IPS phospholipase C
   H2O + inositol phosphomannosylinositol phosphoceramide B' (C24) => ceramide-2'-(C24) + mannose-(1D-myo-inositol 1-phosphate)2  (endoplasmic reticulum)
   Genes: YALI1_D23128g [YALI1D23128g]

43. IPS phospholipase C
   H2O + inositol phosphomannosylinositol phosphoceramide B' (C26) => ceramide-2'-(C26) + mannose-(1D-myo-inositol 1-phosphate)2  (endoplasmic reticulum)
   Genes: YALI1_D23128g [YALI1D23128g]

44. IPS phospholipase C
   H2O + inositol phosphomannosylinositol phosphoceramide B (C24) => ceramide-2-(C24) + mannose-(1D-myo-inositol 1-phosphate)2  (endoplasmic reticulum)
   Genes: YALI1_D23128g [YALI1D23128g]

45. IPS phospholipase C
   H2O + inositol phosphomannosylinositol phosphoceramide B (C26) => ceramide-2-(C26) + mannose-(1D-myo-inositol 1-phosphate)2  (endoplasmic reticulum)
   Genes: YALI1_D23128g [YALI1D23128g]

46. IPS phospholipase C
   H2O + inositol phosphomannosylinositol phosphoceramide C (C24) => ceramide-3-(C24) + mannose-(1D-myo-inositol 1-phosphate)2  (endoplasmic reticulum)
   Genes: YALI1_D23128g [YALI1D23128g]

47. IPS phospholipase C
   H2O + inositol phosphomannosylinositol phosphoceramide C (C26) => ceramide-3-(C26) + mannose-(1D-myo-inositol 1-phosphate)2  (endoplasmic reticulum)
   Genes: YALI1_D23128g [YALI1D23128g]

48. IPS phospholipase C
   H2O + inositol phosphomannosylinositol phosphoceramide D (C24) => ceramide-4-(C24) + mannose-(1D-myo-inositol 1-phosphate)2  (endoplasmic reticulum)
   Genes: YALI1_D23128g [YALI1D23128g]

49. IPS phospholipase C
   H2O + inositol phosphomannosylinositol phosphoceramide D (C26) => ceramide-4-(C26) + mannose-(1D-myo-inositol 1-phosphate)2  (endoplasmic reticulum)
   Genes: YALI1_D23128g [YALI1D23128g]

50. IPS phospholipase C
   H2O + inositol-P-ceramide A (C24) => 1D-myo-inositol 3-phosphate + ceramide-1-(C24)  (mitochondria)
   Genes: YALI1_D23128g [YALI1D23128g]

51. IPS phospholipase C
   H2O + inositol-P-ceramide A (C26) => 1D-myo-inositol 3-phosphate + ceramide-1-(C26)  (mitochondria)
   Genes: YALI1_D23128g [YALI1D23128g]

52. IPS phospholipase C
   H2O + inositol-P-ceramide B' (C24) => 1D-myo-inositol 3-phosphate + ceramide-2'-(C24)  (mitochondria)
   Genes: YALI1_D23128g [YALI1D23128g]

53. IPS phospholipase C
   H2O + inositol-P-ceramide B' (C26) => 1D-myo-inositol 3-phosphate + ceramide-2'-(C26)  (mitochondria)
   Genes: YALI1_D23128g [YALI1D23128g]

54. IPS phospholipase C
   H2O + inositol-P-ceramide B (C24) => 1D-myo-inositol 3-phosphate + ceramide-2-(C24)  (mitochondria)
   Genes: YALI1_D23128g [YALI1D23128g]

55. IPS phospholipase C
   H2O + inositol-P-ceramide B (C26) => 1D-myo-inositol 3-phosphate + ceramide-2-(C26)  (mitochondria)
   Genes: YALI1_D23128g [YALI1D23128g]

56. IPS phospholipase C
   H2O + inositol-P-ceramide C (C24) => 1D-myo-inositol 3-phosphate + ceramide-3-(C24)  (mitochondria)
   Genes: YALI1_D23128g [YALI1D23128g]

57. IPS phospholipase C
   H2O + inositol-P-ceramide C (C26) => 1D-myo-inositol 3-phosphate + ceramide-3-(C26)  (mitochondria)
   Genes: YALI1_D23128g [YALI1D23128g]

58. IPS phospholipase C
   H2O + inositol-P-ceramide D (C24) => 1D-myo-inositol 3-phosphate + ceramide-4-(C24)  (mitochondria)
   Genes: YALI1_D23128g [YALI1D23128g]

59. IPS phospholipase C
   H2O + inositol-P-ceramide D (C26) => 1D-myo-inositol 3-phosphate + ceramide-4-(C26)  (mitochondria)
   Genes: YALI1_D23128g [YALI1D23128g]

60. IPS phospholipase C
   H2O + mannosylinositol phosphorylceramide A (C24) => ceramide-1-(C24) + mannose-1D-myo-inositol 1-phosphate  (mitochondria)
   Genes: YALI1_D23128g [YALI1D23128g]

61. IPS phospholipase C
   H2O + mannosylinositol phosphorylceramide A (C26) => ceramide-1-(C26) + mannose-1D-myo-inositol 1-phosphate  (mitochondria)
   Genes: YALI1_D23128g [YALI1D23128g]

62. IPS phospholipase C
   H2O + mannosylinositol phosphorylceramide B' (C24) => ceramide-2'-(C24) + mannose-1D-myo-inositol 1-phosphate  (mitochondria)
   Genes: YALI1_D23128g [YALI1D23128g]

63. IPS phospholipase C
   H2O + mannosylinositol phosphorylceramide B' (C26) => ceramide-2'-(C26) + mannose-1D-myo-inositol 1-phosphate  (mitochondria)
   Genes: YALI1_D23128g [YALI1D23128g]

64. IPS phospholipase C
   H2O + mannosylinositol phosphorylceramide B (C24) => ceramide-2-(C24) + mannose-1D-myo-inositol 1-phosphate  (mitochondria)
   Genes: YALI1_D23128g [YALI1D23128g]

65. IPS phospholipase C
   H2O + mannosylinositol phosphorylceramide B (C26) => ceramide-2-(C26) + mannose-1D-myo-inositol 1-phosphate  (mitochondria)
   Genes: YALI1_D23128g [YALI1D23128g]

66. IPS phospholipase C
   H2O + mannosylinositol phosphorylceramide C (C24) => ceramide-3-(C24) + mannose-1D-myo-inositol 1-phosphate  (mitochondria)
   Genes: YALI1_D23128g [YALI1D23128g]

67. IPS phospholipase C
   H2O + mannosylinositol phosphorylceramide C (C26) => ceramide-3-(C26) + mannose-1D-myo-inositol 1-phosphate  (mitochondria)
   Genes: YALI1_D23128g [YALI1D23128g]

68. IPS phospholipase C
   H2O + mannosylinositol phosphorylceramide D (C24) => ceramide-4-(C24) + mannose-1D-myo-inositol 1-phosphate  (mitochondria)
   Genes: YALI1_D23128g [YALI1D23128g]

69. IPS phospholipase C
   H2O + mannosylinositol phosphorylceramide D (C26) => ceramide-4-(C26) + mannose-1D-myo-inositol 1-phosphate  (mitochondria)
   Genes: YALI1_D23128g [YALI1D23128g]

70. IPS phospholipase C
   H2O + inositol phosphomannosylinositol phosphoceramide A (C24) => ceramide-1-(C24) + mannose-(1D-myo-inositol 1-phosphate)2  (mitochondria)
   Genes: YALI1_D23128g [YALI1D23128g]

71. IPS phospholipase C
   H2O + inositol phosphomannosylinositol phosphoceramide A (C26) => ceramide-1-(C26) + mannose-(1D-myo-inositol 1-phosphate)2  (mitochondria)
   Genes: YALI1_D23128g [YALI1D23128g]

72. IPS phospholipase C
   H2O + inositol phosphomannosylinositol phosphoceramide B' (C24) => ceramide-2'-(C24) + mannose-(1D-myo-inositol 1-phosphate)2  (mitochondria)
   Genes: YALI1_D23128g [YALI1D23128g]

73. IPS phospholipase C
   H2O + inositol phosphomannosylinositol phosphoceramide B' (C26) => ceramide-2'-(C26) + mannose-(1D-myo-inositol 1-phosphate)2  (mitochondria)
   Genes: YALI1_D23128g [YALI1D23128g]

74. IPS phospholipase C
   H2O + inositol phosphomannosylinositol phosphoceramide B (C24) => ceramide-2-(C24) + mannose-(1D-myo-inositol 1-phosphate)2  (mitochondria)
   Genes: YALI1_D23128g [YALI1D23128g]

75. IPS phospholipase C
   H2O + inositol phosphomannosylinositol phosphoceramide B (C26) => ceramide-2-(C26) + mannose-(1D-myo-inositol 1-phosphate)2  (mitochondria)
   Genes: YALI1_D23128g [YALI1D23128g]

76. IPS phospholipase C
   H2O + inositol phosphomannosylinositol phosphoceramide C (C24) => ceramide-3-(C24) + mannose-(1D-myo-inositol 1-phosphate)2  (mitochondria)
   Genes: YALI1_D23128g [YALI1D23128g]

77. IPS phospholipase C
   H2O + inositol phosphomannosylinositol phosphoceramide C (C26) => ceramide-3-(C26) + mannose-(1D-myo-inositol 1-phosphate)2  (mitochondria)
   Genes: YALI1_D23128g [YALI1D23128g]

78. IPS phospholipase C
   H2O + inositol phosphomannosylinositol phosphoceramide D (C24) => ceramide-4-(C24) + mannose-(1D-myo-inositol 1-phosphate)2  (mitochondria)
   Genes: YALI1_D23128g [YALI1D23128g]

79. IPS phospholipase C
   H2O + inositol phosphomannosylinositol phosphoceramide D (C26) => ceramide-4-(C26) + mannose-(1D-myo-inositol 1-phosphate)2  (mitochondria)
   Genes: YALI1_D23128g [YALI1D23128g]

80. IPS phospholipase C
   H2O + inositol-P-ceramide A (C24) => ceramide-1-(C24) + 1D-myo-inositol 1-phosphate + 2 H+_p+1  (endoplasmic reticulum)
   Genes: YALI1_D23128g [YALI1D23128g]

81. IPS phospholipase C
   H2O + inositol-P-ceramide A (C26) => ceramide-1-(C26) + 1D-myo-inositol 1-phosphate + 2 H+_p+1  (endoplasmic reticulum)
   Genes: YALI1_D23128g [YALI1D23128g]

82. IPS phospholipase C
   H2O + inositol-P-ceramide B' (C24) => ceramide-2'-(C24) + 1D-myo-inositol 1-phosphate + 2 H+_p+1  (endoplasmic reticulum)
   Genes: YALI1_D23128g [YALI1D23128g]

83. IPS phospholipase C
   H2O + inositol-P-ceramide B' (C26) => ceramide-2'-(C26) + 1D-myo-inositol 1-phosphate + 2 H+_p+1  (endoplasmic reticulum)
   Genes: YALI1_D23128g [YALI1D23128g]

84. IPS phospholipase C
   H2O + inositol-P-ceramide B (C24) => ceramide-2-(C24) + 1D-myo-inositol 1-phosphate + 2 H+_p+1  (endoplasmic reticulum)
   Genes: YALI1_D23128g [YALI1D23128g]

85. IPS phospholipase C
   H2O + inositol-P-ceramide B (C26) => ceramide-2-(C26) + 1D-myo-inositol 1-phosphate + 2 H+_p+1  (endoplasmic reticulum)
   Genes: YALI1_D23128g [YALI1D23128g]

86. IPS phospholipase C
   H2O + inositol-P-ceramide C (C24) => ceramide-3-(C24) + 1D-myo-inositol 1-phosphate + 2 H+_p+1  (endoplasmic reticulum)
   Genes: YALI1_D23128g [YALI1D23128g]

87. IPS phospholipase C
   H2O + inositol-P-ceramide C (C26) => ceramide-3-(C26) + 1D-myo-inositol 1-phosphate + 2 H+_p+1  (endoplasmic reticulum)
   Genes: YALI1_D23128g [YALI1D23128g]

88. IPS phospholipase C
   H2O + inositol-P-ceramide D (C24) => ceramide-4-(C24) + 1D-myo-inositol 1-phosphate + 2 H+_p+1  (endoplasmic reticulum)
   Genes: YALI1_D23128g [YALI1D23128g]

89. IPS phospholipase C
   H2O + inositol-P-ceramide D (C26) => ceramide-4-(C26) + 1D-myo-inositol 1-phosphate + 2 H+_p+1  (endoplasmic reticulum)
   Genes: YALI1_D23128g [YALI1D23128g]

90. Ceramide-1 synthase (26C)
   hexacosanoyl-CoA + Sphinganine => H+_p+1 + CoA + Ceramide-1 (Sphinganine:n-C26:0)  (cytoplasm)
   Genes: YALI1_F09542g [YALI1F09542g] or YALI1_D05038g [YALI1D05038g]

91. Inositol phosphorylceramide synthase (ceramide-1, 26C), yeast-specific, EC 1.14.19.17
   0.01 1-phosphatidyl-1D-myo-inositol + Ceramide-1 (Sphinganine:n-C26:0) => 0.01 1,2-Diacyl-sn-glycerol + 0.01 Inositol phosphorylceramide, ceramide-1 (26C), yeast-specific  (cytoplasm)
   Genes: YALI1_D08000g [YALI1D08000g]

92. mannose-inositol phosphorylceramide synthase (ceramide-1, 26C), yeast-specific
   GDP-alpha-D-mannose + 0.01 Inositol phosphorylceramide, ceramide-1 (26C), yeast-specific => H+_p+1 + GDP + 0.01 mannosylinositol phosphorylceramide A (C26)  (cytoplasm)
   Genes: YALI1_F10633g [YALI1F10633g] and YALI1_F21567g [YALI1F21567g]

93. Ceramide-1 synthase (24C)
   tetracosanoyl-CoA + Sphinganine => H+_p+1 + CoA + Ceramide-1 (Sphinganine:n-C24:0)  (cytoplasm)
   Genes: YALI1_F09542g [YALI1F09542g] or YALI1_D05038g [YALI1D05038g]

94. Inositol phosphorylceramide synthase (ceramide-1, 24C), yeast-specific, EC 1.14.19.17
   0.01 1-phosphatidyl-1D-myo-inositol + Ceramide-1 (Sphinganine:n-C24:0) => 0.01 1,2-Diacyl-sn-glycerol + 0.01 Inositol phosphorylceramide, ceramide-1 (24C), yeast-specific  (cytoplasm)
   Genes: YALI1_D08000g [YALI1D08000g]

95. mannose-inositiol phophorylceramide synthase (ceramide-1, 24C), yeast-specific
   GDP-alpha-D-mannose + 0.01 Inositol phosphorylceramide, ceramide-1 (24C), yeast-specific => H+_p+1 + GDP + 0.01 mannosylinositol phosphorylceramide A (C24)  (cytoplasm)
   Genes: YALI1_F10633g [YALI1F10633g] and YALI1_F21567g [YALI1F21567g]

96. Ceramide-2 synthase (24C)
   tetracosanoyl-CoA + Phytosphingosine => H+_p+1 + CoA + Ceramide-2 (Phytosphingosine:n-C24:0)  (cytoplasm)
   Genes: YALI1_F09542g [YALI1F09542g] or YALI1_D05038g [YALI1D05038g]

97. Inositol phosphorylceramide synthase (ceramide-2, 24C), yeast-specific, EC 1.14.19.17
   0.01 1-phosphatidyl-1D-myo-inositol + Ceramide-2 (Phytosphingosine:n-C24:0) => 0.01 1,2-Diacyl-sn-glycerol + 0.01 Inositol phosphorylceramide, ceramide-2 (24C), yeast-specific  (cytoplasm)
   Genes: YALI1_D08000g [YALI1D08000g]

98. mannose-inositol phosphorylceramide synthase (ceramide-2, 24C), yeast-specific
   GDP-alpha-D-mannose + 0.01 Inositol phosphorylceramide, ceramide-2 (24C), yeast-specific => H+_p+1 + GDP + 0.01 mannosylinositol phosphorylceramide B (C24)  (cytoplasm)
   Genes: YALI1_F10633g [YALI1F10633g] and YALI1_F21567g [YALI1F21567g]

99. Ceramide-2 synthase (26C)
   hexacosanoyl-CoA + Phytosphingosine => H+_p+1 + CoA + Ceramide-2 (Phytosphingosine:n-C26:0)  (cytoplasm)
   Genes: YALI1_F09542g [YALI1F09542g] or YALI1_D05038g [YALI1D05038g]

100. Inositol phosphoryceramide synthase (ceramide-2, 26C), yeast-specific, EC 1.14.19.17
   0.01 1-phosphatidyl-1D-myo-inositol + Ceramide-2 (Phytosphingosine:n-C26:0) => 0.01 1,2-Diacyl-sn-glycerol + 0.01 Inositol phosphorylceramide, ceramide-2 (26C), yeast-specific  (cytoplasm)
   Genes: YALI1_D08000g [YALI1D08000g]

101. mannose-inositol phosphorylceramide synthase (ceramide-2, 26C), yeast-specific
   GDP-alpha-D-mannose + 0.01 Inositol phosphorylceramide, ceramide-2 (26C), yeast-specific => H+_p+1 + GDP + 0.01 mannosylinositol phosphorylceramide B (C26)  (cytoplasm)
   Genes: YALI1_F10633g [YALI1F10633g] and YALI1_F21567g [YALI1F21567g]

102. Inositol phosphorylceramide synthase (ceramide-3, 24C), yeast-specific, EC 1.14.19.17
   0.01 1-phosphatidyl-1D-myo-inositol + Ceramide-3 (Phytosphingosine:n-C24:0OH) => 0.01 1,2-Diacyl-sn-glycerol + 0.01 Inositol phosphorylceramide, ceramide-3 (24C), yeast-specific  (cytoplasm)
   Genes: YALI1_D08000g [YALI1D08000g]

103. mannose-inositol phosphorylceramide synthase (ceramide-3, 24C), yeast-specific
   GDP-alpha-D-mannose + 0.01 Inositol phosphorylceramide, ceramide-3 (24C), yeast-specific => H+_p+1 + GDP + 0.01 mannosylinositol phosphorylceramide C (C24)  (cytoplasm)
   Genes: YALI1_F10633g [YALI1F10633g] and YALI1_F21567g [YALI1F21567g]

104. Inositol phosphorylceramide synthase (ceramide-3, 26C), yeast-specific, EC 1.14.19.17
   0.01 1-phosphatidyl-1D-myo-inositol + Ceramide-3 (Phytosphingosine:n-C26:0OH) => 0.01 1,2-Diacyl-sn-glycerol + 0.01 Inositol phosphorylceramide, ceramide-3 (26C), yeast-specific  (cytoplasm)
   Genes: YALI1_D08000g [YALI1D08000g]

105. mannose-inositol phosphorylceramide synthase (ceramide-3, 26C), yeast-specific
   GDP-alpha-D-mannose + 0.01 Inositol phosphorylceramide, ceramide-3 (26C), yeast-specific => H+_p+1 + GDP + 0.01 mannosylinositol phosphorylceramide C (C26)  (cytoplasm)
   Genes: YALI1_F10633g [YALI1F10633g] and YALI1_F21567g [YALI1F21567g]